One subsystem of Path2Models BMID000000142463, a genome-scale metabolic model of Wolbachia endosymbiont of Drosophila simulans wHa: 4 reactions and 2 genes.
The model assigns no subsystems; reactions are grouped by the KEGG pathway of their KEGG reaction, so a group may be only a fragment of its pathway. Arrows are two-way because the pipeline did not curate directions.

- glycerone phosphate <=> D-glyceraldehyde 3-phosphate in the intracellular. D-glyceraldehyde-3-phosphate aldose-ketose-isomerase (EC 5.3.1.1), encoded by wHa_01370. KEGG R01015.
- H2O + 1D-myo-inositol 3-phosphate(2-) <=> myo-inositol + phosphate in the intracellular. 1D-myo-Inositol 3-phosphate phosphohydrolase (EC 3.1.3.25), encoded by wHa_10650. KEGG R01187.
- H2O + 1D-myo-inositol 4-phosphate(2-) <=> myo-inositol + phosphate in the intracellular. 1D-myo-Inositol 4-phosphate phosphohydrolase (EC 3.1.3.25), encoded by wHa_10650. KEGG R01186.
- H2O + 1D-myo-inositol 1-phosphate(2-) <=> myo-inositol + phosphate in the intracellular. 1D-myo-Inositol 1-phosphate phosphohydrolase (EC 3.1.3.25), encoded by wHa_10650. KEGG R01185.

Subsystem: Inositol phosphate metabolism